AGORA 1.03 Porphyromonas uenonis DSM 23387: Alanine and aspartate metabolism
Organism: Porphyromonas uenonis DSM 23387
4 reactions and 3 genes.

- L-alanine <-> D-alanine in the cytosol. Alanine Racemase (EC 5.1.1.1), encoded by g.242244.CDS.893.
- 2 D-alanine + ATP -> ADP + D-Alanyl-D-alanine + proton + hydrogenphosphate in the cytosol. D-alanine--D-alanine ligase (EC 6.3.2.4), encoded by unknown gene.
- L-asparagine + Water -> L-aspartate(1-) + Ammonium in the cytosol. L-Asparagine Amidohydrolase / Cyanoamino Acid Metabolism / Nitrogen Metabolism Ec:3.5.1.1 Ec:3.5.1.38, encoded by g.242244.CDS.1160.
- L-aspartate(1-) -> Fumarate + Ammonium in the cytosol. L-aspartase (EC 4.3.1.1), encoded by g.242244.CDS.1283.